A KEGG organism pathway
Organism: Shewanella cyperi (Prokaryotes > Bacteria > other Gammaproteobacteria > Shewanella)
Projected from a reference pathway through KEGG orthologs, so not all of it need apply to this organism.
Only part of this genome's gene assignments is listed here.

Reaction sequence 1:
1. beta-D-Glucose 6-phosphate => D-Glucono-1,5-lactone 6-phosphate. beta-D-Glucose 6-phosphate + NADP+ <=> D-Glucono-1,5-lactone 6-phosphate + NADPH + H+ (R02736, EC 1.1.1.363, 1.1.1.49). Catalysed by glucose-6-phosphate 1-dehydrogenase: zwf (JYB88_08595). Alternatively: beta-D-Glucose 6-phosphate + NAD+ <=> D-Glucono-1,5-lactone 6-phosphate + NADH + H+ (R10907, EC 1.1.1.363). Catalysed by glucose-6-phosphate 1-dehydrogenase: zwf.
2. D-Glucono-1,5-lactone 6-phosphate => 6-Phospho-D-gluconate. D-Glucono-1,5-lactone 6-phosphate + H2O <=> 6-Phospho-D-gluconate (R02035, EC 3.1.1.31). Catalysed by 6-phosphogluconolactonase: pgl (JYB88_08600).
3. 6-Phospho-D-gluconate => D-Ribulose 5-phosphate. 6-Phospho-D-gluconate + NADP+ <=> D-Ribulose 5-phosphate + CO2 + NADPH + H+ (R01528, EC 1.1.1.44). Catalysed by 6-phosphogluconate dehydrogenase: gndA (JYB88_05665). Alternatively: 6-Phospho-D-gluconate + NAD+ <=> D-Ribulose 5-phosphate + CO2 + NADH + H+ (R10221, EC 1.1.1.343). Catalysed by 6-phosphogluconate dehydrogenase: gndA.
4. D-Ribulose 5-phosphate <=> D-Xylulose 5-phosphate (R01529, EC 5.1.3.1). Catalysed by ribulose-phosphate 3-epimerase: rpe (JYB88_17000).
5. From the product of step 3: D-Ribulose 5-phosphate <=> D-Ribose 5-phosphate. D-Ribose 5-phosphate <=> D-Ribulose 5-phosphate (R01056, EC 5.3.1.6). Catalysed by ribose 5-phosphate isomerase A: rpiA (JYB88_03430).
6. D-Ribose 5-phosphate + D-Xylulose 5-phosphate <=> Sedoheptulose 7-phosphate + D-Glyceraldehyde 3-phosphate. Sedoheptulose 7-phosphate + D-Glyceraldehyde 3-phosphate <=> D-Ribose 5-phosphate + D-Xylulose 5-phosphate (R01641, EC 2.2.1.1). Catalysed by transketolase: tkt (JYB88_13640).
7. Sedoheptulose 7-phosphate + D-Glyceraldehyde 3-phosphate <=> D-Erythrose 4-phosphate + D-Fructose 6-phosphate (R08575, EC 2.2.1.2). Catalysed by transaldolase: tal (JYB88_04140).
8. D-Erythrose 4-phosphate + D-Xylulose 5-phosphate <=> D-Fructose 6-phosphate + D-Glyceraldehyde 3-phosphate. D-Fructose 6-phosphate + D-Glyceraldehyde 3-phosphate <=> D-Erythrose 4-phosphate + D-Xylulose 5-phosphate (R01067, EC 2.2.1.1). Catalysed by transketolase: tkt.
9. D-Fructose 6-phosphate <=> alpha-D-Glucose 6-phosphate. alpha-D-Glucose 6-phosphate <=> D-Fructose 6-phosphate (R13199, EC 5.3.1.9). Catalysed by glucose-6-phosphate isomerase: pgi (JYB88_04135).
10. alpha-D-Glucose 6-phosphate <=> beta-D-Glucose 6-phosphate (R02739, EC 5.3.1.9). Catalysed by glucose-6-phosphate isomerase: pgi.

Reaction sequence 2:
1. Glycerone phosphate <=> D-Glyceraldehyde 3-phosphate. D-Glyceraldehyde 3-phosphate <=> Glycerone phosphate (R01015, EC 5.3.1.1). Catalysed by triosephosphate isomerase (TIM): JYB88_04365.
2. D-Glyceraldehyde 3-phosphate <=> 3-Phospho-D-glyceroyl phosphate. D-Glyceraldehyde 3-phosphate + Orthophosphate + NAD+ <=> 3-Phospho-D-glyceroyl phosphate + NADH + H+ (R01061, EC 1.2.1.12). Catalysed by glyceraldehyde 3-phosphate dehydrogenase (phosphorylating): gap (JYB88_08615), JYB88_08625.
3. 3-Phospho-D-glyceroyl phosphate <=> 3-Phospho-D-glycerate. ATP + 3-Phospho-D-glycerate <=> ADP + 3-Phospho-D-glyceroyl phosphate (R01512, EC 2.7.2.3). Catalysed by phosphoglycerate kinase: JYB88_13630.
4. 3-Phospho-D-glycerate <=> 2-Phospho-D-glycerate. 2-Phospho-D-glycerate <=> 3-Phospho-D-glycerate (R01518, EC 5.4.2.12). Catalysed by 2,3-bisphosphoglycerate-independent phosphoglycerate mutase: JYB88_00235.
5. 2-Phospho-D-glycerate <=> Phosphoenolpyruvate. 2-Phospho-D-glycerate <=> Phosphoenolpyruvate + H2O (R00658, EC 4.2.1.11). Catalysed by enolase 1/2/3: eno (JYB88_12725).
6. Phosphoenolpyruvate => Pyruvate. ATP + Pyruvate <=> ADP + Phosphoenolpyruvate (R00200, EC 2.7.1.40). Catalysed by pyruvate kinase: pyk (JYB88_08585).

Reaction sequence 3:
1. Oxaloacetate + Propanoyl-CoA <=> 2-Methylcitrate. 2-Methylcitrate + CoA <=> Propanoyl-CoA + Oxaloacetate + H2O (R00931, EC 2.3.3.5). Catalysed by 2-methylcitrate synthase: prpC (JYB88_16735).
2. 2-Methylcitrate => 2-Methyl-trans-aconitate. 2-Methylcitrate <=> 2-Methyl-trans-aconitate + H2O (R11263, EC 4.2.1.117). Catalysed by 2-methylcitrate dehydratase (2-methyl-trans-aconitate forming): acnD (JYB88_16740).
3. 2-Methyl-trans-aconitate <=> (Z)-But-2-ene-1,2,3-tricarboxylate (R11264, EC 5.3.3.-). Catalysed by 2-methylaconitate isomerase: prpF (JYB88_16745).
4. (Z)-But-2-ene-1,2,3-tricarboxylate <=> (2S,3R)-3-Hydroxybutane-1,2,3-tricarboxylate. (2S,3R)-3-Hydroxybutane-1,2,3-tricarboxylate <=> (Z)-But-2-ene-1,2,3-tricarboxylate + H2O (R04425, EC 4.2.1.99). Catalysed by aconitate hydratase 2 / 2-methylisocitrate dehydratase: acnB (JYB88_16330).
5. (2S,3R)-3-Hydroxybutane-1,2,3-tricarboxylate <=> Succinate. (2S,3R)-3-Hydroxybutane-1,2,3-tricarboxylate <=> Pyruvate + Succinate (R00409, EC 4.1.3.30). Catalysed by isocitrate/methylisocitrate lyase: aceA (JYB88_12300); methylisocitrate lyase: prpB (JYB88_16730).
6. Succinate <=> Fumarate. Quinone + Succinate <=> Hydroquinone + Fumarate (R02164, EC 1.3.5.1). Catalysed by succinate dehydrogenase flavoprotein subunit: sdhA (JYB88_06855); succinate dehydrogenase cytochrome b subunit: sdhC (JYB88_06845); succinate dehydrogenase membrane anchor subunit: sdhD (JYB88_06850).
7. Fumarate <=> (S)-Malate. (S)-Malate <=> Fumarate + H2O (R01082, EC 4.2.1.2). Catalysed by fumarate hydratase, class I: JYB88_09235.
8. (S)-Malate <=> Oxaloacetate. (S)-Malate + NAD+ <=> Oxaloacetate + NADH + H+ (R00342, EC 1.1.1.37). Catalysed by malate dehydrogenase: mdh (JYB88_14595).

Reaction sequence 4:
1. 2-Oxoglutarate + Enzyme N6-(lipoyl)lysine => [Dihydrolipoyllysine-residue succinyltransferase] S-succinyldihydrolipoyllysine. 2-Oxoglutarate + Thiamin diphosphate <=> 3-Carboxy-1-hydroxypropyl-ThPP + CO2 (R00621, EC 1.2.4.2). Catalysed by 2-oxoglutarate dehydrogenase E1 component: sucA (JYB88_06865). Then: 3-Carboxy-1-hydroxypropyl-ThPP + Enzyme N6-(lipoyl)lysine <=> [Dihydrolipoyllysine-residue succinyltransferase] S-succinyldihydrolipoyllysine + Thiamin diphosphate (R03316, EC 1.2.4.2). Catalysed by 2-oxoglutarate dehydrogenase E1 component: sucA. Alternatively: 2-Oxoglutarate + Enzyme N6-(lipoyl)lysine <=> [Dihydrolipoyllysine-residue succinyltransferase] S-succinyldihydrolipoyllysine + CO2 (R01700, EC 1.2.4.2). Catalysed by 2-oxoglutarate dehydrogenase E1 component: sucA.
2. [Dihydrolipoyllysine-residue succinyltransferase] S-succinyldihydrolipoyllysine => Succinyl-CoA + Enzyme N6-(dihydrolipoyl)lysine. Succinyl-CoA + Enzyme N6-(dihydrolipoyl)lysine <=> CoA + [Dihydrolipoyllysine-residue succinyltransferase] S-succinyldihydrolipoyllysine (R02570, EC 2.3.1.61). Catalysed by 2-oxoglutarate dehydrogenase E2 component (dihydrolipoamide succinyltransferase): odhB (JYB88_06870).
3. Enzyme N6-(dihydrolipoyl)lysine => Enzyme N6-(lipoyl)lysine. Enzyme N6-(dihydrolipoyl)lysine + NAD+ <=> Enzyme N6-(lipoyl)lysine + NADH + H+ (R07618, EC 1.8.1.4). Catalysed by dihydrolipoyl dehydrogenase: lpdA (JYB88_16355).
  Alternative to steps 1-2: 2-Oxoglutarate <=> Succinyl-CoA. 2 Reduced ferredoxin + Succinyl-CoA + CO2 + 2 H+ <=> 2 Oxidized ferredoxin + 2-Oxoglutarate + CoA (R01197, EC 1.2.7.11, 1.2.7.3). Catalysed by 2-oxoglutarate/2-oxoacid ferredoxin oxidoreductase subunit alpha: JYB88_15365; 2-oxoglutarate/2-oxoacid ferredoxin oxidoreductase subunit beta: JYB88_15360.
4. Succinyl-CoA <=> Succinate. ATP + Succinate + CoA <=> ADP + Orthophosphate + Succinyl-CoA (R00405, EC 6.2.1.5). Catalysed by succinyl-CoA synthetase alpha subunit: sucD (JYB88_06880); succinyl-CoA synthetase beta subunit: sucC (JYB88_06875).
5. Succinate <=> Fumarate. Reaction R02164 (sdhA, sdhC, sdhD), as in step 6 of reaction sequence 3.
6. Fumarate <=> (S)-Malate. Reaction R01082 (JYB88_09235), as in step 7 of reaction sequence 3.
7. (S)-Malate <=> Oxaloacetate. Reaction R00342 (mdh), as in step 8 of reaction sequence 3.

Reaction sequence 5:
1. Glycine + Lipoylprotein <=> [Protein]-S8-aminomethyldihydrolipoyllysine + CO2 (R03425, EC 1.4.4.2). Catalysed by glycine cleavage system P protein (glycine dehydrogenase): gcvP (JYB88_03490).
2. [Protein]-S8-aminomethyldihydrolipoyllysine + Tetrahydrofolate <=> Dihydrolipoylprotein + 5,10-Methylenetetrahydrofolate + Ammonia (R04125, EC 2.1.2.10). Catalysed by glycine cleavage system T protein (aminomethyltransferase): gcvT (JYB88_03480).
3. Dihydrolipoylprotein => Lipoylprotein. Dihydrolipoylprotein + NAD+ <=> Lipoylprotein + NADH + H+ (R03815, EC 1.8.1.4). Catalysed by dihydrolipoyl dehydrogenase: lpdA.
4. From the substrate of step 2: Glycine + Tetrahydrofolate => Ammonia + 5,10-Methylenetetrahydrofolate. Glycine + Tetrahydrofolate + NAD+ <=> 5,10-Methylenetetrahydrofolate + Ammonia + CO2 + NADH + H+ (R01221, EC 1.4.1.27). Catalysed by glycine cleavage system P protein (glycine dehydrogenase): gcvP; dihydrolipoyl dehydrogenase: lpdA; glycine cleavage system T protein (aminomethyltransferase): gcvT; glycine cleavage system H protein: gcvH (JYB88_03485).

Reaction sequence 6:
1. 3-Phospho-D-glycerate => 3-Phosphonooxypyruvate. 3-Phospho-D-glycerate + NAD+ <=> 3-Phosphonooxypyruvate + NADH + H+ (R01513, EC 1.1.1.95). Catalysed by D-3-phosphoglycerate dehydrogenase / 2-oxoglutarate reductase: serA (JYB88_03120).
2. 3-Phosphonooxypyruvate => O-Phospho-L-serine. O-Phospho-L-serine + 2-Oxoglutarate <=> 3-Phosphonooxypyruvate + L-Glutamate (R04173, EC 2.6.1.52). Catalysed by phosphoserine aminotransferase: serC (JYB88_09015).
3. O-Phospho-L-serine => L-Serine. O-Phospho-L-serine + H2O <=> L-Serine + Orthophosphate (R00582, EC 3.1.3.3). Catalysed by phosphoserine phosphatase: serB (JYB88_04475).

Reaction sequence 7 (genes listed for only part of it):
1. Acetyl-CoA + Oxaloacetate <=> Citrate. Citrate + CoA <=> Acetyl-CoA + H2O + Oxaloacetate (R00351, EC 2.3.3.5). Catalysed by 2-methylcitrate synthase: prpC.
2. Citrate => cis-Aconitate. Citrate <=> cis-Aconitate + H2O (R01325, EC 4.2.1.3). Catalysed by aconitate hydratase 2 / 2-methylisocitrate dehydratase: acnB.
3. cis-Aconitate => Isocitrate. Isocitrate <=> cis-Aconitate + H2O (R01900, EC 4.2.1.3). Catalysed by aconitate hydratase 2 / 2-methylisocitrate dehydratase: acnB.
4. Isocitrate => Glyoxylate. Isocitrate <=> Succinate + Glyoxylate (R00479, EC 4.1.3.1). Catalysed by isocitrate/methylisocitrate lyase: aceA.
5. Acetyl-CoA + Glyoxylate => (S)-Malate. Reaction R00472 or R00473 then R10612.
6. (S)-Malate <=> Oxaloacetate. Reaction R00342 (mdh), as in step 8 of reaction sequence 3.

Reaction sequence 8 (genes listed for only part of it):
1. Acetyl-CoA <=> Pyruvate. 2 Reduced ferredoxin + Acetyl-CoA + CO2 + 2 H+ <=> 2 Oxidized ferredoxin + Pyruvate + CoA (R01196, EC 1.2.7.11). Catalysed by 2-oxoglutarate/2-oxoacid ferredoxin oxidoreductase subunit alpha: JYB88_15365; 2-oxoglutarate/2-oxoacid ferredoxin oxidoreductase subunit beta: JYB88_15360.
2. Pyruvate => Phosphoenolpyruvate. ATP + Pyruvate + H2O <=> AMP + Phosphoenolpyruvate + Orthophosphate (R00199, EC 2.7.9.2). Catalysed by pyruvate, water dikinase: ppsA (JYB88_10155).
3. Phosphoenolpyruvate => Oxaloacetate. Orthophosphate + Oxaloacetate <=> H2O + Phosphoenolpyruvate + CO2 (R00345, EC 4.1.1.31). Catalysed by phosphoenolpyruvate carboxylase: ppc (JYB88_01235).
4. Oxaloacetate <=> (S)-Malate. Reaction R00342 (mdh), as in step 8 of reaction sequence 3.
5. (S)-Malate <=> Fumarate. Reaction R01082 (JYB88_09235), as in step 7 of reaction sequence 3.
6. Fumarate <=> Succinate. Reaction R02164 (sdhA, sdhC, sdhD), as in step 6 of reaction sequence 3.
7. Succinate <=> Succinyl-CoA. Reaction R00405 (sucD, sucC), as in step 4 of reaction sequence 4.
8. Succinyl-CoA <=> 2-Oxoglutarate. Reaction R01197 (JYB88_15365, JYB88_15360), as in the alternative to steps 1-2 of reaction sequence 4.
9. 2-Oxoglutarate <=> Isocitrate. Reaction R00267.
10. Isocitrate => cis-Aconitate. Reaction R01900 (acnB), as in step 3 of reaction sequence 7.
11. cis-Aconitate => Citrate. Reaction R01325 (acnB), as in step 2 of reaction sequence 7.
12. Citrate => (3S)-Citryl-CoA. Reaction R01322.
13. (3S)-Citryl-CoA => Oxaloacetate + Acetyl-CoA. Reaction R00354.

Further reactions:
  Acetyl-CoA => Malonyl-CoA. ATP + Acetyl-CoA + HCO3- <=> ADP + Orthophosphate + Malonyl-CoA (R00742, EC 6.4.1.2). Catalysed by acetyl-CoA carboxylase biotin carboxyl carrier protein: accB (JYB88_16195).
  3-Hydroxypropionyl-CoA => Propenoyl-CoA. 3-Hydroxypropionyl-CoA <=> Propenoyl-CoA + H2O (R03045, EC 4.2.1.17). Catalysed by 3-hydroxyacyl-CoA dehydrogenase / enoyl-CoA hydratase / 3-hydroxybutyryl-CoA epimerase: fadJ (JYB88_11205); 3-hydroxyacyl-CoA dehydrogenase / enoyl-CoA hydratase / 3-hydroxybutyryl-CoA epimerase / enoyl-CoA isomerase: fadB (JYB88_00085).
  Crotonoyl-CoA <=> (S)-3-Hydroxybutanoyl-CoA. (S)-3-Hydroxybutanoyl-CoA <=> Crotonoyl-CoA + H2O (R03026, EC 4.2.1.17). Catalysed by 3-hydroxyacyl-CoA dehydrogenase / enoyl-CoA hydratase / 3-hydroxybutyryl-CoA epimerase: fadJ; 3-hydroxyacyl-CoA dehydrogenase / enoyl-CoA hydratase / 3-hydroxybutyryl-CoA epimerase / enoyl-CoA isomerase: fadB.
  (S)-3-Hydroxybutanoyl-CoA <=> Acetoacetyl-CoA. (S)-3-Hydroxybutanoyl-CoA + NAD+ <=> Acetoacetyl-CoA + NADH + H+ (R01975, EC 1.1.1.35). Catalysed by 3-hydroxyacyl-CoA dehydrogenase / enoyl-CoA hydratase / 3-hydroxybutyryl-CoA epimerase: fadJ; 3-hydroxyacyl-CoA dehydrogenase / enoyl-CoA hydratase / 3-hydroxybutyryl-CoA epimerase / enoyl-CoA isomerase: fadB.
  Acetoacetyl-CoA <=> Acetyl-CoA. 2 Acetyl-CoA <=> CoA + Acetoacetyl-CoA (R00238, EC 2.3.1.9). Catalysed by acetyl-CoA C-acetyltransferase: JYB88_05705.
  Acetoacetyl-CoA <=> (R)-3-Hydroxybutanoyl-CoA. (R)-3-Hydroxybutanoyl-CoA + NADP+ <=> Acetoacetyl-CoA + NADPH + H+ (R01977, EC 1.1.1.36). Catalysed by acetoacetyl-CoA reductase: phbB (JYB88_02755).
  D-Fructose 1,6-bisphosphate => D-Fructose 6-phosphate. D-Fructose 1,6-bisphosphate + H2O <=> D-Fructose 6-phosphate + Orthophosphate (R00762, EC 3.1.3.11). Catalysed by fructose-1,6-bisphosphatase I: JYB88_02500.
  Hydroxypyruvate => D-Glycerate. D-Glycerate + NAD+ <=> Hydroxypyruvate + NADH + H+ (R01388, EC 1.1.1.29). Catalysed by glycerate dehydrogenase: JYB88_03280.
  Acetyl phosphate <=> Acetyl-CoA. Acetyl-CoA + Orthophosphate <=> CoA + Acetyl phosphate (R00230, EC 2.3.1.8). Catalysed by phosphate acetyltransferase: pta (JYB88_10905).
  Acetate => Acetyl-CoA. ATP + Acetate + CoA <=> AMP + Diphosphate + Acetyl-CoA (R00235, EC 6.2.1.1). Catalysed by acetyl-CoA synthetase: acs (JYB88_10190).
  10-Formyltetrahydrofolate => 5,10-Methenyltetrahydrofolate. 5,10-Methenyltetrahydrofolate + H2O <=> 10-Formyltetrahydrofolate + H+ (R01655, EC 3.5.4.9). Catalysed by methylenetetrahydrofolate dehydrogenase (NADP+) / methenyltetrahydrofolate cyclohydrolase: folD (JYB88_06220).
  5,10-Methenyltetrahydrofolate => 5,10-Methylenetetrahydrofolate. 5,10-Methylenetetrahydrofolate + NADP+ <=> 5,10-Methenyltetrahydrofolate + NADPH (R01220, EC 1.5.1.5). Catalysed by methylenetetrahydrofolate dehydrogenase (NADP+) / methenyltetrahydrofolate cyclohydrolase: folD.
  5,10-Methylenetetrahydrofolate => 5-Methyltetrahydrofolate. 5-Methyltetrahydrofolate + NAD+ <=> 5,10-Methylenetetrahydrofolate + NADH + H+ (R07168, EC 1.5.1.54). Catalysed by methylenetetrahydrofolate reductase (NADH): metF (JYB88_15640).
  2-Dehydro-3-deoxy-6-phospho-D-gluconate <=> D-Glyceraldehyde 3-phosphate + Pyruvate (R05605, EC 4.1.2.14). Catalysed by 2-dehydro-3-deoxyphosphogluconate aldolase / (4S)-4-hydroxy-2-oxoglutarate aldolase: JYB88_08610.
  Oxaloacetate => Phosphoenolpyruvate. ATP + Oxaloacetate <=> ADP + Phosphoenolpyruvate + CO2 (R00341, EC 4.1.1.49). Catalysed by phosphoenolpyruvate carboxykinase (ATP): JYB88_00735.
  Citrate <=> Isocitrate (R01324, EC 4.2.1.3). Catalysed by aconitate hydratase 2 / 2-methylisocitrate dehydratase: acnB.
  L-Serine => O-Acetyl-L-serine. L-Serine + Acetyl-CoA <=> O-Acetyl-L-serine + CoA (R00586, EC 2.3.1.30). Catalysed by serine O-acetyltransferase: cysE (JYB88_06570).
  Pyruvate => Acetyl-CoA. Pyruvate + CoA + NAD+ <=> Acetyl-CoA + CO2 + NADH + H+ (R00209, EC 1.2.1.104). Catalysed by pyruvate dehydrogenase E1 component: aceE (JYB88_16365); dihydrolipoyl dehydrogenase: lpdA; pyruvate dehydrogenase E2 component (dihydrolipoyllysine-residue acetyltransferase): aceF (JYB88_16360).
  2-Oxoglutarate => Succinyl-CoA. 2-Oxoglutarate + CoA + NAD+ <=> Succinyl-CoA + CO2 + NADH + H+ (R08549, EC 1.2.1.105). Catalysed by 2-oxoglutarate dehydrogenase E1 component: sucA; dihydrolipoyl dehydrogenase: lpdA; 2-oxoglutarate dehydrogenase E2 component (dihydrolipoamide succinyltransferase): odhB.
  alpha-D-Glucose 6-phosphate <=> beta-D-Fructose 6-phosphate (R02740, EC 5.3.1.9). Catalysed by glucose-6-phosphate isomerase: pgi.

Name of this pathway: Carbon metabolism - Shewanella cyperi
KEGG pathway scyp01200
Class: Pathway map

Carbon metabolism is the most basic aspect of life. This map presents an overall view of central carbon metabolism, where the number of carbons is shown for each compound denoted by a circle, excluding a cofactor (CoA, CoM, THF, or THMPT) that is replaced by an asterisk. The map contains carbon utilization pathways of glycolysis (map00010), pentose phosphate pathway (map00030), and citrate cycle (map00020), and six known carbon fixation pathways (map00710 and map00720) as well as some pathways of methane metabolism (map00680). The six carbon fixation pathways are: (1) reductive pentose phosphate cycle (Calvin cycle) in plants and cyanobacteria that perform oxygenic photosynthesis, (2) reductive citrate cycle in photosynthetic green sulfur bacteria and some chemolithoautotrophs, (3) 3-hydroxypropionate bi-cycle in photosynthetic green nonsulfur bacteria, two variants of 4-hydroxybutyrate pathways in Crenarchaeota called (4) hydroxypropionate-hydroxybutyrate cycle and (5) dicarboxylate-hydroxybutyrate cycle, and (6) reductive acetyl-CoA pathway in methanogenic bacteria.

Modules complete in this genome:
  Serine biosynthesis, glycerate-3P => serine (M00020)
  Cysteine biosynthesis, serine => cysteine (M00021)
  Citrate cycle, first carbon oxidation, oxaloacetate => 2-oxoglutarate (M00010)
  Citrate cycle, second carbon oxidation, 2-oxoglutarate => oxaloacetate (M00011)
  Glyoxylate cycle (M00012)
  Glycolysis, core module involving three-carbon compounds (M00002)
  Pentose phosphate pathway (Pentose phosphate cycle) (M00004)
  Pentose phosphate pathway, oxidative phase, glucose-6P => ribulose-5P (M00006)
  Pentose phosphate pathway, non-oxidative phase, fructose-6P => ribose-5P (M00007)
  Entner-Doudoroff pathway, glucose-6P => glyceraldehyde-3P + pyruvate (M00008)
  Glycine cleavage system (M00621)
  Phosphate acetyltransferase-acetate kinase pathway, acetyl-CoA => acetate (M00579)
  CAM (Crassulacean acid metabolism), dark (M00168)
  Pyruvate oxidation, pyruvate => acetyl-CoA (M00307)
  Methylcitrate cycle (M00982)
